Pathway: Nicotinate and nicotinamide metabolism - Staphylococcus aureus subsp. aureus ED133
KEGG pathway sue00760
Organism: Staphylococcus aureus subsp. aureus ED133 (Prokaryotes > Bacteria > Bacilli > Staphylococcus)
The steps and any description are KEGG's general ones. This genome's genes are matched to them by orthology.
Class: Metabolism > Metabolism of cofactors and vitamins

Reactions:
* Nicotinate D-ribonucleotide <=> Deamino-NAD+. ATP + Nicotinate D-ribonucleotide <=> Diphosphate + Deamino-NAD+ (R03005, EC 2.7.7.18). Catalysed by nicotinate-nucleotide adenylyltransferase: SAOV_1593.
* Deamino-NAD+ => NAD+. ATP + Deamino-NAD+ + Ammonia <=> AMP + Diphosphate + NAD+ (R00189, EC 6.3.1.5). Catalysed by NAD+ synthase: SAOV_2015.
* Nicotinate D-ribonucleotide <=> Nicotinate. Nicotinate D-ribonucleotide + Diphosphate + ADP + Orthophosphate <=> Nicotinate + 5-Phospho-alpha-D-ribose 1-diphosphate + ATP + H2O + H+ (R01724, EC 6.3.4.21). Catalysed by nicotinate phosphoribosyltransferase: SAOV_2016.
* Nicotinate D-ribonucleoside <=> Nicotinate. Nicotinate D-ribonucleoside + Orthophosphate <=> Nicotinate + alpha-D-Ribose 1-phosphate + H+ (R02295, EC 2.4.2.1). Catalysed by purine-nucleoside phosphorylase: deoD1 (SAOV_0083), SAOV_2178.
* Nicotinamide D-ribonucleotide <=> NAD+. ATP + Nicotinamide D-ribonucleotide <=> Diphosphate + NAD+ (R00137, EC 2.7.7.18). Catalysed by nicotinate-nucleotide adenylyltransferase: SAOV_1593.
* NAD+ => NADP+. ATP + NAD+ <=> ADP + NADP+ (R00104, EC 2.7.1.23). Catalysed by NAD+ kinase: SAOV_0952.
* NAD+ => Nicotinamide. NAD+ + Histone N6-acetyl-L-lysine + H2O <=> Nicotinamide + Histone-L-lysine + O-Acetyl-ADP-ribose + H+ (R10633, EC 2.3.1.286). Catalysed by NAD-dependent protein deacetylase/lipoamidase: SAOV_2244.
* NAD+ => Nicotinamide. NAD+ + Protein N6-acetyl-L-lysine + H2O <=> Nicotinamide + Protein lysine + O-Acetyl-ADP-ribose + H+ (R10634, EC 2.3.1.286). Catalysed by NAD-dependent protein deacetylase/lipoamidase: SAOV_2244.
* Nicotinamide-beta-riboside <=> Nicotinamide. Nicotinamide-beta-riboside + Orthophosphate <=> Nicotinamide + alpha-D-Ribose 1-phosphate (R02294, EC 2.4.2.1). Catalysed by purine-nucleoside phosphorylase: deoD1, SAOV_2178.
